Path2Models BMID000000142514: Glycerolipid metabolism
Organism: Corynebacterium pseudotuberculosis 267
5 reactions and 5 genes.
The model assigns no subsystems; reactions are grouped by the KEGG pathway of their KEGG reaction, so a group may be only a fragment of its pathway. Arrows are two-way because the pipeline did not curate directions.

- H(+) + 3-phospho-D-glycerate + ADP <-> D-glycerate + ATP in the intracellular. ATP:(R)-glycerate 3-phosphotransferase (EC 2.7.1.31), encoded by Cp267_1398. KEGG R01514.
- a 1,2-diacylglycerol-3-phosphate + CoA <-> 1-acyl-sn-glycerol 3-phosphate + acyl-CoA in the intracellular. acyl-CoA:1-acyl-sn-glycerol-3-phosphate 2-O-acyltransferase (EC 2.3.1.51), encoded by Cp267_1473. KEGG R02241.
- H(+) + ADP + glycerone phosphate <-> ATP + glycerone in the intracellular. ATP:glycerone phosphotransferase (EC 2.7.1.29), encoded by Cp267_1109 or Cp267_1110. KEGG R01011.
- H(+) + sn-glycerol 3-phosphate(2-) + ADP <-> ATP + alditol in the intracellular. ATP:glycerol 3-phosphotransferase (EC 2.7.1.30), encoded by Cp267_0103. KEGG R00847.
- H2O + sn-glycerol 3-phosphate(2-) <-> alditol + phosphate in the intracellular. sn-glycerol-3-phosphate phosphohydrolase (EC 3.1.3.21), encoded by Cp267_0103. KEGG R00841.

Genes: Cp267_1398, Cp267_1473, Cp267_1109, Cp267_1110, Cp267_0103